Pathway: Nitrotoluene degradation - Myroides sp. JBRI-B21084
KEGG pathway mcla00633
Organism: Myroides sp. JBRI-B21084 (Prokaryotes > Bacteria > Bacteroidota > Myroides)
Projected from a reference pathway through KEGG orthologs, so not all of it need apply to this organism.
Class: Metabolism > Xenobiotics biodegradation and metabolism

## Reactions
  Trinitrotoluene => 4-Hydroxylamino-2,6-dinitrotoluene. Trinitrotoluene + 2 NADPH + 2 H+ <=> 4-Hydroxylamino-2,6-dinitrotoluene + 2 NADP+ + H2O (R08014, EC 1.-.-.-). Catalysed by nitroreductase / dihydropteridine reductase: nfsB (P3875_01090).
  Trinitrotoluene => 4-Hydroxylamino-2,6-dinitrotoluene. Trinitrotoluene + 2 NADH + 2 H+ <=> 4-Hydroxylamino-2,6-dinitrotoluene + 2 NAD+ + H2O (R08017, EC 1.-.-.-). Catalysed by nitroreductase / dihydropteridine reductase: nfsB.
  Trinitrotoluene => 2-Hydroxylamino-4,6-dinitrotoluene. Trinitrotoluene + 2 NADH + 2 H+ <=> 2-Hydroxylamino-4,6-dinitrotoluene + 2 NAD+ + H2O (R08042, EC 1.-.-.-). Catalysed by nitroreductase / dihydropteridine reductase: nfsB.
